# Metabolic pathways - Rhodococcus sp. WB1 (part 3 of 9)
KEGG pathway rhow01100
Organism: Rhodococcus sp. WB1 (Prokaryotes > Bacteria > Actinomycetota > Rhodococcus)
Genes are placed on KEGG's reference pathway by orthology. The organism may not use every step.

[Siroheme biosynthesis, glutamyl-tRNA => siroheme (module M00846, complete in this genome)]
6. Uroporphyrinogen III <=> Precorrin 2. 2 S-Adenosyl-L-methionine + Uroporphyrinogen III <=> 2 S-Adenosyl-L-homocysteine + Precorrin 2 (R03194, EC 2.1.1.107). Catalysed by uroporphyrin-III C-methyltransferase / precorrin-2 dehydrogenase / sirohydrochlorin ferrochelatase: A4U64_13115; uroporphyrinogen III methyltransferase / synthase: A4U64_05425.
7. Precorrin 2 <=> Sirohydrochlorin. Precorrin 2 + NAD+ <=> Sirohydrochlorin + NADH + H+ (R03947, EC 1.3.1.76). Catalysed by uroporphyrin-III C-methyltransferase / precorrin-2 dehydrogenase / sirohydrochlorin ferrochelatase: A4U64_13115.
8. Sirohydrochlorin <=> Siroheme. Siroheme + 2 H+ <=> Fe2+ + Sirohydrochlorin (R02864, EC 4.99.1.4). Catalysed by uroporphyrin-III C-methyltransferase / precorrin-2 dehydrogenase / sirohydrochlorin ferrochelatase: A4U64_13115.

[Shikimate pathway, phosphoenolpyruvate + erythrose-4P => chorismate (module M00022, complete in this genome)]
1. Phosphoenolpyruvate + D-Erythrose 4-phosphate <=> 2-Dehydro-3-deoxy-D-arabino-heptonate 7-phosphate. Phosphoenolpyruvate + D-Erythrose 4-phosphate + H2O <=> 2-Dehydro-3-deoxy-D-arabino-heptonate 7-phosphate + Orthophosphate (R01826, EC 2.5.1.54). Catalysed by 3-deoxy-7-phosphoheptulonate synthase: A4U64_09275, A4U64_18590.
2. 2-Dehydro-3-deoxy-D-arabino-heptonate 7-phosphate <=> 3-Dehydroquinate. 2-Dehydro-3-deoxy-D-arabino-heptonate 7-phosphate <=> 3-Dehydroquinate + Orthophosphate (R03083, EC 4.2.3.4). Catalysed by 3-dehydroquinate synthase: A4U64_11800.
3. 3-Dehydroquinate <=> 3-Dehydroshikimate. 3-Dehydroquinate <=> 3-Dehydroshikimate + H2O (R03084, EC 4.2.1.10). Catalysed by 3-dehydroquinate dehydratase II: A4U64_26070.
4. 3-Dehydroshikimate <=> Shikimate. Shikimate + NADP+ <=> 3-Dehydroshikimate + NADPH + H+ (R02413, EC 1.1.1.25). Catalysed by shikimate dehydrogenase: A4U64_14635.
5. Shikimate <=> Shikimate 3-phosphate. ATP + Shikimate <=> ADP + Shikimate 3-phosphate (R02412, EC 2.7.1.71). Catalysed by shikimate kinase: A4U64_11805.
6. Shikimate 3-phosphate <=> 5-O-(1-Carboxyvinyl)-3-phosphoshikimate. Phosphoenolpyruvate + Shikimate 3-phosphate <=> Orthophosphate + 5-O-(1-Carboxyvinyl)-3-phosphoshikimate (R03460, EC 2.5.1.19). Catalysed by 3-phosphoshikimate 1-carboxyvinyltransferase: A4U64_07610.
7. 5-O-(1-Carboxyvinyl)-3-phosphoshikimate <=> Chorismate. 5-O-(1-Carboxyvinyl)-3-phosphoshikimate <=> Chorismate + Orthophosphate (R01714, EC 4.2.3.5). Catalysed by chorismate synthase: A4U64_11810.

[Trans-cinnamate degradation, trans-cinnamate => acetyl-CoA (module M00545, complete in this genome)]
1. trans-Cinnamate <=> cis-3-(3-Carboxyethenyl)-3,5-cyclohexadiene-1,2-diol. trans-Cinnamate + Oxygen + NADH + H+ <=> cis-3-(3-Carboxyethenyl)-3,5-cyclohexadiene-1,2-diol + NAD+ (R06783, EC 1.14.12.19). Catalysed by 3-phenylpropionate/trans-cinnamate dioxygenase ferredoxin reductase component: A4U64_02100, A4U64_13865, A4U64_15250, A4U64_22310, A4U64_26570; 3-phenylpropionate/trans-cinnamate dioxygenase subunit alpha: A4U64_15235; 3-phenylpropionate/trans-cinnamate dioxygenase subunit beta: A4U64_15230; 3-phenylpropionate/trans-cinnamate dioxygenase ferredoxin component: A4U64_15225, A4U64_22320.
2. cis-3-(3-Carboxyethenyl)-3,5-cyclohexadiene-1,2-diol <=> trans-2,3-Dihydroxycinnamate. Reaction R06785. No gene is listed for this step.
3. From the substrate of step 1: trans-Cinnamate <=> trans-3-Hydroxycinnamate. Reaction R06781. No gene is listed for this step.
4. trans-3-Hydroxycinnamate <=> trans-2,3-Dihydroxycinnamate. trans-3-Hydroxycinnamate + Oxygen + NADH + H+ <=> trans-2,3-Dihydroxycinnamate + H2O + NAD+ (R06787, EC 1.14.13.127). Catalysed by 3-(3-hydroxy-phenyl)propionate hydroxylase: A4U64_00410, A4U64_15270, A4U64_15635, A4U64_24810, A4U64_25025.
5. trans-2,3-Dihydroxycinnamate <=> 2-Hydroxy-6-ketononatrienedioate. trans-2,3-Dihydroxycinnamate + Oxygen <=> 2-Hydroxy-6-ketononatrienedioate (R06788, EC 1.13.11.16). Catalysed by 2,3-dihydroxyphenylpropionate 1,2-dioxygenase: mhpB (A4U64_15525).
6. 2-Hydroxy-6-ketononatrienedioate <=> 2-Hydroxy-2,4-pentadienoate. 2-Hydroxy-6-ketononatrienedioate + H2O <=> 2-Hydroxy-2,4-pentadienoate + Fumarate (R06789, EC 3.7.1.14). Catalysed by 2-hydroxy-6-oxonona-2,4-dienedioate hydrolase: A4U64_15530.
7. 2-Hydroxy-2,4-pentadienoate <=> 4-Hydroxy-2-oxopentanoate. 2-Hydroxy-2,4-pentadienoate + H2O <=> 4-Hydroxy-2-oxopentanoate (R02601, EC 4.2.1.80). Catalysed by 2-keto-4-pentenoate hydratase: A4U64_02470, A4U64_15205, A4U64_16480, A4U64_20885.
8. 4-Hydroxy-2-oxopentanoate <=> Acetaldehyde. Acetaldehyde + Pyruvate <=> 4-Hydroxy-2-oxopentanoate (R00750, EC 4.1.3.39). Catalysed by 4-hydroxy 2-oxovalerate aldolase: A4U64_02480, A4U64_15215, A4U64_16415, A4U64_20875.
9. Acetaldehyde <=> Acetyl-CoA. Acetaldehyde + CoA + NAD+ <=> Acetyl-CoA + NADH + H+ (R00228, EC 1.2.1.10). Catalysed by acetaldehyde dehydrogenase / alcohol dehydrogenase: A4U64_10615; acetaldehyde dehydrogenase: A4U64_02475, A4U64_15210, A4U64_16410, A4U64_20880.

[Pyrimidine deoxyribonucleotide biosynthesis, UDP => dTTP (module M00938, complete in this genome)]
1. UDP <=> dUDP. Reaction R02018 (A4U64_04390, A4U64_08130, A4U64_08135, A4U64_24385), as in step 7 of module M00053.
2. dUDP <=> dUTP. Reaction R02331 (A4U64_13610), as in step 8 of module M00053.
3. dUTP <=> dUMP. dUTP + H2O <=> dUMP + Diphosphate (R02100, EC 3.6.1.23). Catalysed by dUTP diphosphatase: A4U64_12495.
4. dUMP <=> dTMP. dUMP + 5,10-Methylenetetrahydrofolate <=> Dihydrofolate + dTMP (R02101, EC 2.1.1.45). Catalysed by thymidylate synthase: A4U64_17840. Alternatively: 5,10-Methylenetetrahydrofolate + dUMP + NADPH + H+ <=> Tetrahydrofolate + dTMP + NADP+ (R06613, EC 2.1.1.148). Catalysed by thymidylate synthase (FAD): thyX (A4U64_12925).
5. dTMP <=> dTDP. ATP + dTMP <=> ADP + dTDP (R02094, EC 2.7.4.9). Catalysed by dTMP kinase: A4U64_07535.
6. dTDP <=> dTTP. ATP + dTDP <=> ADP + dTTP (R02093, EC 2.7.4.6). Catalysed by nucleoside-diphosphate kinase: A4U64_13610.

[UDP-MurNAc biosynthesis, Fru-6P => UDP-MurNAc (module M00995, complete in this genome)]
1. D-Fructose 6-phosphate <=> D-Glucosamine 6-phosphate. L-Glutamine + D-Fructose 6-phosphate <=> L-Glutamate + D-Glucosamine 6-phosphate (R00768, EC 2.6.1.16). Catalysed by glutamine---fructose-6-phosphate transaminase (isomerizing): A4U64_06720.
2. D-Glucosamine 6-phosphate <=> alpha-D-Glucosamine 1-phosphate. alpha-D-Glucosamine 1-phosphate <=> D-Glucosamine 6-phosphate (R02060, EC 5.4.2.10). Catalysed by phosphoglucosamine mutase: A4U64_06700.
3. alpha-D-Glucosamine 1-phosphate <=> N-Acetyl-alpha-D-glucosamine 1-phosphate. Acetyl-CoA + alpha-D-Glucosamine 1-phosphate <=> CoA + N-Acetyl-alpha-D-glucosamine 1-phosphate (R05332, EC 2.3.1.157). Catalysed by bifunctional UDP-N-acetylglucosamine pyrophosphorylase / glucosamine-1-phosphate N-acetyltransferase: A4U64_17225.
4. N-Acetyl-alpha-D-glucosamine 1-phosphate <=> UDP-N-acetyl-alpha-D-glucosamine. UTP + N-Acetyl-alpha-D-glucosamine 1-phosphate <=> Diphosphate + UDP-N-acetyl-alpha-D-glucosamine (R00416, EC 2.7.7.23). Catalysed by bifunctional UDP-N-acetylglucosamine pyrophosphorylase / glucosamine-1-phosphate N-acetyltransferase: A4U64_17225.
5. UDP-N-acetyl-alpha-D-glucosamine <=> UDP-N-acetyl-3-(1-carboxyvinyl)-D-glucosamine. Phosphoenolpyruvate + UDP-N-acetyl-alpha-D-glucosamine <=> UDP-N-acetyl-3-(1-carboxyvinyl)-D-glucosamine + Orthophosphate (R00660, EC 2.5.1.7). Catalysed by UDP-N-acetylglucosamine 1-carboxyvinyltransferase: A4U64_14395.
6. UDP-N-acetyl-3-(1-carboxyvinyl)-D-glucosamine <=> UDP-N-acetylmuramate. UDP-N-acetylmuramate + NAD+ <=> UDP-N-acetyl-3-(1-carboxyvinyl)-D-glucosamine + NADH + H+ (R03191, EC 1.3.1.98). Catalysed by UDP-N-acetylmuramate dehydrogenase: A4U64_05225. Alternatively: UDP-N-acetylmuramate + NADP+ <=> UDP-N-acetyl-3-(1-carboxyvinyl)-D-glucosamine + NADPH + H+ (R03192, EC 1.3.1.98). Catalysed by UDP-N-acetylmuramate dehydrogenase: A4U64_05225.

[Glyoxylate cycle (module M00012, complete in this genome)]
1. Acetyl-CoA + Oxaloacetate <=> Citrate. Reaction R00351 (A4U64_18340, A4U64_18370), as in step 1 of module M00009.
2. Citrate <=> cis-Aconitate. Reaction R01325 (A4U64_11430), as in step 2 of module M00009.
3. cis-Aconitate <=> Isocitrate. Reaction R01900 (A4U64_11430), as in step 2 of module M00009.
4. Isocitrate <=> Glyoxylate. Isocitrate <=> Succinate + Glyoxylate (R00479, EC 4.1.3.1). Catalysed by isocitrate/methylisocitrate lyase: A4U64_04950.
5. Acetyl-CoA + Glyoxylate <=> (S)-Malate. (S)-Malate + CoA <=> Acetyl-CoA + H2O + Glyoxylate (R00472, EC 2.3.3.9). Catalysed by malate synthase: A4U64_10705.
6. (S)-Malate <=> Oxaloacetate. Reaction R00342 (A4U64_12375), as in step 10 of module M00009.

[Lycopene biosynthesis, geranylgeranyl-PP => lycopene (module M00097, complete in this genome)]
1. Geranylgeranyl diphosphate <=> Prephytoene diphosphate. 2 Geranylgeranyl diphosphate <=> Diphosphate + Prephytoene diphosphate (R02065, EC 2.5.1.32). Catalysed by 15-cis-phytoene synthase: A4U64_09290.
2. Prephytoene diphosphate <=> 15-cis-Phytoene. Prephytoene diphosphate <=> Diphosphate + 15-cis-Phytoene (R04218, EC 2.5.1.32). Catalysed by 15-cis-phytoene synthase: A4U64_09290.
3. 15-cis-Phytoene <=> 15,9'-dicis-Phytofluene. Reaction R09653. No gene is listed for this step.
4. 15,9'-dicis-Phytofluene <=> 9,15,9'-tricis-zeta-Carotene. Reaction R09654. No gene is listed for this step.
5. 9,15,9'-tricis-zeta-Carotene <=> 9,9'-dicis-zeta-Carotene. Reaction R09655. No gene is listed for this step.
6. 9,9'-dicis-zeta-Carotene <=> 7,9,9'-tricis-Neurosporene. Reaction R09656. No gene is listed for this step.
7. 7,9,9'-tricis-Neurosporene <=> 7,9,7',9'-tetracis-Lycopene. Reaction R09658. No gene is listed for this step.
8. 7,9,7',9'-tetracis-Lycopene <=> Lycopene. Reaction R07512. No gene is listed for this step.
9. From the product of step 2: 15-cis-Phytoene <=> all-trans-Phytofluene. 15-cis-Phytoene + Acceptor <=> all-trans-Phytofluene + Reduced acceptor (R09692, EC 1.3.99.28, 1.3.99.29, 1.3.99.31). Catalysed by phytoene desaturase: A4U64_09300.
10. all-trans-Phytofluene <=> all-trans-zeta-Carotene. all-trans-Phytofluene + Acceptor <=> all-trans-zeta-Carotene + Reduced acceptor (R04787, EC 1.3.99.28, 1.3.99.29, 1.3.99.31). Catalysed by phytoene desaturase: A4U64_09300.
11. all-trans-zeta-Carotene <=> all-trans-Neurosporene. all-trans-zeta-Carotene + Reduced acceptor + Oxygen <=> all-trans-Neurosporene + 2 H2O + Acceptor (R04798, EC 1.3.99.26, 1.3.99.28, 1.3.99.31). Catalysed by phytoene desaturase: A4U64_09300.
12. all-trans-Neurosporene <=> Lycopene. all-trans-Neurosporene + Reduced acceptor + Oxygen <=> Lycopene + Acceptor + 2 H2O (R04800, EC 1.3.99.26, 1.3.99.31). Catalysed by phytoene desaturase: A4U64_09300.

[Purine degradation, xanthine => urea (module M00546, complete in this genome)]
1. Xanthine <=> Urate. Xanthine + NAD+ + H2O <=> Urate + NADH + H+ (R02103, EC 1.17.1.4). Catalysed by xanthine dehydrogenase YagR molybdenum-binding subunit: A4U64_08115; xanthine dehydrogenase YagS FAD-binding subunit: A4U64_08110; xanthine dehydrogenase YagT iron-sulfur-binding subunit: A4U64_08105.
2. Urate <=> 5-Hydroxyisourate. Urate + Oxygen + H2O <=> 5-Hydroxyisourate + Hydrogen peroxide (R02106, EC 1.7.3.3). Catalysed by urate oxidase: A4U64_25665.
3. 5-Hydroxyisourate <=> 5-Hydroxy-2-oxo-4-ureido-2,5-dihydro-1H-imidazole-5-carboxylate. 5-Hydroxyisourate + H2O <=> 5-Hydroxy-2-oxo-4-ureido-2,5-dihydro-1H-imidazole-5-carboxylate (R06601, EC 3.5.2.17). Catalysed by 5-hydroxyisourate hydrolase: A4U64_25660.
4. 5-Hydroxy-2-oxo-4-ureido-2,5-dihydro-1H-imidazole-5-carboxylate <=> (S)-Allantoin. 5-Hydroxy-2-oxo-4-ureido-2,5-dihydro-1H-imidazole-5-carboxylate <=> (S)-Allantoin + CO2 (R06604, EC 4.1.1.97). Catalysed by 2-oxo-4-hydroxy-4-carboxy-5-ureidoimidazoline decarboxylase: A4U64_21390, A4U64_25655.
5. (S)-Allantoin <=> Allantoate. (S)-Allantoin + H2O <=> Allantoate (R02425, EC 3.5.2.5). Catalysed by allantoinase: A4U64_25750.
6. Allantoate <=> Urea. Allantoate + H2O <=> (S)-Ureidoglycolate + Urea (R02422, EC 3.5.3.4). Catalysed by allantoicase: A4U64_25745.

[Adenine ribonucleotide degradation, AMP => Urate (module M00958, complete in this genome)]
1. AMP <=> IMP. Reaction R00181. No gene is listed for this step.
2. IMP <=> Inosine. IMP + H2O <=> Inosine + Orthophosphate (R01126, EC 3.1.3.5). Catalysed by 5'-nucleotidase: A4U64_23010; 5'-nucleotidase: A4U64_04460; 5'/3'-nucleotidase: A4U64_05040.
3. From the substrate of step 1: AMP <=> Adenosine. AMP + H2O <=> Adenosine + Orthophosphate (R00183, EC 3.1.3.5). Catalysed by 5'-nucleotidase: A4U64_23010; 5'-nucleotidase: A4U64_04460; 5'/3'-nucleotidase: A4U64_05040.
4. Adenosine <=> Inosine. Adenosine + H2O <=> Inosine + Ammonia (R01560, EC 3.5.4.4). Catalysed by adenosine deaminase: A4U64_07075; purine-nucleoside/S-methyl-5'-thioadenosine phosphorylase / adenosine deaminase: A4U64_09415.
5. Inosine <=> Hypoxanthine. Inosine + Orthophosphate <=> Hypoxanthine + alpha-D-Ribose 1-phosphate (R01863, EC 2.4.2.1). Catalysed by purine-nucleoside phosphorylase: A4U64_07160; purine-nucleoside/S-methyl-5'-thioadenosine phosphorylase / adenosine deaminase: A4U64_09415.
6. Hypoxanthine <=> Xanthine. Hypoxanthine + NAD+ + H2O <=> Xanthine + NADH + H+ (R01768, EC 1.17.1.4). Catalysed by xanthine dehydrogenase YagR molybdenum-binding subunit: A4U64_08115; xanthine dehydrogenase YagS FAD-binding subunit: A4U64_08110; xanthine dehydrogenase YagT iron-sulfur-binding subunit: A4U64_08105.
7. Xanthine <=> Urate. Reaction R02103 (A4U64_08115, A4U64_08110, A4U64_08105), as in step 1 of module M00546.

[Mycolic acid biosynthesis, meromycolic acid + alpha-carboxyacyl-CoA + trehalose => TMM => TDM/mAGP/GMM (module M00887, complete in this genome)]
1. Very-long-chain acyl-CoA <=> Very-long-chain alpha-carboxyacyl-CoA. ATP + Very-long-chain acyl-CoA + HCO3- <=> ADP + Orthophosphate + Very-long-chain alpha-carboxyacyl-CoA (R13256, EC 6.4.1.-). Catalysed by acetyl-CoA/propionyl-CoA/long-chain acyl-CoA carboxylase, biotin carboxylase, biotin carboxyl carrier protein: A4U64_07335; long-chain acyl-CoA carboxylase carboxyl transferase subunit: A4U64_23250; propionyl-CoA/long-chain acyl-CoA carboxylase carboxyl transferase subunit: A4U64_07380; acyl-CoA carboxylase epsilon subunit: A4U64_07375.
2. New starting compound: Meromycolic acid <=> Meromycoloyl-[acp Pks13]. ATP + Meromycolic acid + Acyl-carrier protein <=> AMP + Diphosphate + Meromycoloyl-[acp Pks13] (R13274, EC 6.2.1.-). Catalysed by fatty acyl-AMP ligase FadD32: A4U64_23260.
3. Meromycoloyl-[acp Pks13] + Very-long-chain alpha-carboxyacyl-CoA + alpha,alpha-Trehalose <=> Trehalose mycolic-beta-ketoester. Meromycoloyl-[acp] + Very-long-chain alpha-carboxyacyl-CoA + alpha,alpha-Trehalose <=> Trehalose mycolic-beta-ketoester + CoA + CO2 + Acyl-carrier protein (R13275). Catalysed by polyketide synthase 13: A4U64_23255.
4. Trehalose mycolic-beta-ketoester <=> Trehalose monomycolate. Trehalose monomycolate + NADP+ <=> Trehalose mycolic-beta-ketoester + NADPH + H+ (R13276). Catalysed by mycolic acid reductase: A4U64_14115.
5. Trehalose monomycolate <=> Trehalose dimycolate. 2 Trehalose monomycolate <=> alpha,alpha-Trehalose + Trehalose dimycolate (R13277, EC 2.3.1.122). Catalysed by diacylglycerol O-acyltransferase / trehalose O-mycolyltransferase / mycolyltransferase Ag85: A4U64_18700, A4U64_23285.
6. From the product of step 4: Trehalose monomycolate <=> mAGP. Trehalose monomycolate + AGP <=> alpha,alpha-Trehalose + mAGP (R13278, EC 2.3.1.-). Catalysed by diacylglycerol O-acyltransferase / trehalose O-mycolyltransferase / mycolyltransferase Ag85: A4U64_18700, A4U64_23285.
7. From the product of step 4: Trehalose monomycolate + D-Glucose <=> Glucose monomycolate. Trehalose monomycolate + D-Glucose <=> alpha,alpha-Trehalose + Glucose monomycolate (R13280, EC 2.3.1.-). Catalysed by diacylglycerol O-acyltransferase / trehalose O-mycolyltransferase / mycolyltransferase Ag85: A4U64_18700, A4U64_23285.

[Ornithine biosynthesis, glutamate => ornithine (module M00028, complete in this genome)]
1. L-Glutamate <=> N-Acetyl-L-glutamate. Acetyl-CoA + L-Glutamate <=> CoA + N-Acetyl-L-glutamate (R00259, EC 2.3.1.1). Catalysed by amino-acid N-acetyltransferase: A4U64_12890; glutamate N-acetyltransferase / amino-acid N-acetyltransferase: A4U64_10450; N-acetylglutamate synthase: A4U64_04650.
2. N-Acetyl-L-glutamate <=> N-Acetyl-L-glutamate 5-phosphate. ATP + N-Acetyl-L-glutamate <=> ADP + N-Acetyl-L-glutamate 5-phosphate (R02649, EC 2.7.2.8). Catalysed by acetylglutamate kinase: A4U64_10455.
3. N-Acetyl-L-glutamate 5-phosphate <=> N-Acetyl-L-glutamate 5-semialdehyde. N-Acetyl-L-glutamate 5-semialdehyde + Orthophosphate + NADP+ <=> N-Acetyl-L-glutamate 5-phosphate + NADPH + H+ (R03443, EC 1.2.1.38). Catalysed by N-acetyl-gamma-glutamyl-phosphate reductase: A4U64_10445.
4. N-Acetyl-L-glutamate 5-semialdehyde <=> N-Acetylornithine. N-Acetylornithine + 2-Oxoglutarate <=> N-Acetyl-L-glutamate 5-semialdehyde + L-Glutamate (R02283, EC 2.6.1.11). Catalysed by acetylornithine/N-succinyldiaminopimelate aminotransferase: A4U64_10460.
5. N-Acetylornithine <=> L-Ornithine. N-Acetylornithine + L-Glutamate <=> L-Ornithine + N-Acetyl-L-glutamate (R02282, EC 2.3.1.35). Catalysed by glutamate N-acetyltransferase / amino-acid N-acetyltransferase: A4U64_10450.

[Guanine ribonucleotide biosynthesis, IMP => GDP,GTP (module M00050, complete in this genome)]
1. IMP <=> Xanthosine 5'-phosphate. IMP + NAD+ + H2O <=> Xanthosine 5'-phosphate + NADH + H+ (R01130, EC 1.1.1.205). Catalysed by IMP dehydrogenase: A4U64_06800, A4U64_06805.
2. Xanthosine 5'-phosphate <=> GMP. ATP + Xanthosine 5'-phosphate + Ammonia <=> AMP + Diphosphate + GMP (R01230, EC 6.3.5.2). Catalysed by GMP synthase (glutamine-hydrolysing): A4U64_06815, A4U64_15385. Alternatively: ATP + Xanthosine 5'-phosphate + L-Glutamine + H2O <=> AMP + Diphosphate + GMP + L-Glutamate (R01231, EC 6.3.5.2). Catalysed by GMP synthase (glutamine-hydrolysing): A4U64_06815, A4U64_15385.
3. GMP <=> GDP. ATP + GMP <=> ADP + GDP (R00332, EC 2.7.4.8). Catalysed by guanylate kinase: A4U64_11710.
4. GDP <=> GTP. ATP + GDP <=> ADP + GTP (R00330, EC 2.7.4.6). Catalysed by nucleoside-diphosphate kinase: A4U64_13610.

[Pyrimidine ribonucleotide biosynthesis, UMP => UDP/UTP,CDP/CTP (module M00052, complete in this genome)]
1. UMP <=> UDP. ATP + UMP <=> ADP + UDP (R00158, EC 2.7.4.22). Catalysed by uridylate kinase: A4U64_13220.
2. UDP <=> UTP. ATP + UDP <=> ADP + UTP (R00156, EC 2.7.4.6). Catalysed by nucleoside-diphosphate kinase: A4U64_13610.
3. UTP <=> CTP. ATP + UTP + Ammonia <=> ADP + Orthophosphate + CTP (R00571, EC 6.3.4.2). Catalysed by CTP synthase: A4U64_10565. Alternatively: ATP + UTP + L-Glutamine + H2O <=> ADP + Orthophosphate + CTP + L-Glutamate (R00573, EC 6.3.4.2). Catalysed by CTP synthase: A4U64_10565.
4. CTP <=> CDP. ATP + CDP <=> ADP + CTP (R00570, EC 2.7.4.6). Catalysed by nucleoside-diphosphate kinase: A4U64_13610.

[Ectoine biosynthesis, aspartate => ectoine (module M00033, complete in this genome)]
1. L-Aspartate <=> 4-Phospho-L-aspartate. Reaction R00480 (A4U64_22050), as in step 1 of module M00016.
2. 4-Phospho-L-aspartate <=> L-Aspartate 4-semialdehyde. Reaction R02291 (A4U64_22045), as in step 2 of module M00016.
3. L-Aspartate 4-semialdehyde <=> L-2,4-Diaminobutanoate. L-Glutamate + L-Aspartate 4-semialdehyde <=> 2-Oxoglutarate + L-2,4-Diaminobutanoate (R06977, EC 2.6.1.76). Catalysed by diaminobutyrate-2-oxoglutarate transaminase: A4U64_13565.
4. L-2,4-Diaminobutanoate <=> N(gamma)-Acetyldiaminobutyrate. L-2,4-Diaminobutanoate + Acetyl-CoA <=> N(gamma)-Acetyldiaminobutyrate + CoA (R06978, EC 2.3.1.178). Catalysed by L-2,4-diaminobutyric acid acetyltransferase: A4U64_13560.
5. N(gamma)-Acetyldiaminobutyrate <=> Ectoine. N(gamma)-Acetyldiaminobutyrate <=> H2O + Ectoine (R06979, EC 4.2.1.108). Catalysed by L-ectoine synthase: ectC (A4U64_13570).

[NAD biosynthesis, aspartate => quinolinate => NAD (module M00115, complete in this genome)]
1. L-Aspartate <=> Iminoaspartate. L-Aspartate + Oxygen <=> Iminoaspartate + Hydrogen peroxide (R00481, EC 1.4.3.16). Catalysed by L-aspartate oxidase: A4U64_09780.
2. Iminoaspartate <=> Quinolinate. Quinolinate + 2 H2O + Orthophosphate <=> Iminoaspartate + Glycerone phosphate (R04292, EC 2.5.1.72). Catalysed by quinolinate synthase: A4U64_09775.
3. Quinolinate <=> Nicotinate D-ribonucleotide. Nicotinate D-ribonucleotide + Diphosphate + CO2 <=> Quinolinate + 5-Phospho-alpha-D-ribose 1-diphosphate (R03348, EC 2.4.2.19). Catalysed by nicotinate-nucleotide pyrophosphorylase (carboxylating): A4U64_09785.
4. Nicotinate D-ribonucleotide <=> Deamino-NAD+. ATP + Nicotinate D-ribonucleotide <=> Diphosphate + Deamino-NAD+ (R03005, EC 2.7.7.18). Catalysed by nicotinate-nucleotide adenylyltransferase: A4U64_08490.
5. Deamino-NAD+ <=> NAD+. ATP + Deamino-NAD+ + Ammonia <=> AMP + Diphosphate + NAD+ (R00189, EC 6.3.1.5). Catalysed by NAD+ synthase: A4U64_08075.

[Coenzyme A biosynthesis, pantothenate => CoA (module M00120, complete in this genome)]
1. Pantothenate <=> D-4'-Phosphopantothenate. ATP + Pantothenate <=> ADP + D-4'-Phosphopantothenate (R03018, EC 2.7.1.33). Catalysed by type I pantothenate kinase: A4U64_16835; type III pantothenate kinase: A4U64_21295.
2. D-4'-Phosphopantothenate <=> (R)-4'-Phosphopantothenoyl-L-cysteine. CTP + D-4'-Phosphopantothenate + L-Cysteine <=> CMP + Diphosphate + (R)-4'-Phosphopantothenoyl-L-cysteine (R04231, EC 6.3.2.5). Catalysed by phosphopantothenoylcysteine decarboxylase / phosphopantothenate---cysteine ligase: A4U64_11700.
3. (R)-4'-Phosphopantothenoyl-L-cysteine <=> Pantetheine 4'-phosphate. (R)-4'-Phosphopantothenoyl-L-cysteine <=> Pantetheine 4'-phosphate + CO2 (R03269, EC 4.1.1.36). Catalysed by phosphopantothenoylcysteine decarboxylase / phosphopantothenate---cysteine ligase: A4U64_11700.
4. Pantetheine 4'-phosphate <=> Dephospho-CoA. ATP + Pantetheine 4'-phosphate <=> Diphosphate + Dephospho-CoA (R03035, EC 2.7.7.3). Catalysed by pantetheine-phosphate adenylyltransferase: A4U64_13495.
5. Dephospho-CoA <=> CoA. ATP + Dephospho-CoA <=> ADP + CoA (R00130, EC 2.7.1.24). Catalysed by dephospho-CoA kinase: A4U64_10170.

[Biotin biosynthesis, pimeloyl-ACP/CoA => biotin (module M00123, complete in this genome)]
1. Pimeloyl-[acyl-carrier protein] <=> 8-Amino-7-oxononanoate. Pimeloyl-[acyl-carrier protein] + L-Alanine <=> 8-Amino-7-oxononanoate + Acyl-carrier protein + CO2 (R10124, EC 2.3.1.47). Catalysed by 8-amino-7-oxononanoate synthase: A4U64_09690.
2. New starting compound: Pimeloyl-CoA <=> 8-Amino-7-oxononanoate. Pimeloyl-CoA + L-Alanine <=> 8-Amino-7-oxononanoate + CoA + CO2 (R03210, EC 2.3.1.47). Catalysed by 8-amino-7-oxononanoate synthase: A4U64_09690.
3. 8-Amino-7-oxononanoate <=> 7,8-Diaminononanoate. S-Adenosyl-L-methionine + 8-Amino-7-oxononanoate <=> S-Adenosyl-4-methylthio-2-oxobutanoate + 7,8-Diaminononanoate (R03231, EC 2.6.1.62). Catalysed by adenosylmethionine---8-amino-7-oxononanoate aminotransferase: A4U64_09685.
4. 7,8-Diaminononanoate <=> Dethiobiotin. ATP + 7,8-Diaminononanoate + CO2 <=> ADP + Orthophosphate + Dethiobiotin (R03182, EC 6.3.3.3). Catalysed by dethiobiotin synthetase: A4U64_09695.
5. Dethiobiotin <=> Biotin. Dethiobiotin + Sulfur donor + 2 S-Adenosyl-L-methionine + 2 e- + 2 H+ <=> Biotin + 2 L-Methionine + 2 5'-Deoxyadenosine (R01078, EC 2.8.1.6). Catalysed by biotin synthase: A4U64_09745.

[Assimilatory sulfate reduction, sulfate => H2S (module M00176, complete in this genome)]
1. Sulfate <=> Adenylyl sulfate. ATP + Sulfate <=> Diphosphate + Adenylyl sulfate (R00529, EC 2.7.7.4). Catalysed by bifunctional enzyme CysN/CysC: A4U64_14555; sulfate adenylyltransferase subunit 1: A4U64_08595; sulfate adenylyltransferase subunit 2: A4U64_08600, A4U64_14560.
2. Adenylyl sulfate <=> 3'-Phosphoadenylyl sulfate. ATP + Adenylyl sulfate <=> ADP + 3'-Phosphoadenylyl sulfate (R00509, EC 2.7.1.25). Catalysed by bifunctional enzyme CysN/CysC: A4U64_14555.
3. 3'-Phosphoadenylyl sulfate <=> Sulfite. Thioredoxin + 3'-Phosphoadenylyl sulfate <=> Thioredoxin disulfide + Sulfite + Adenosine 3',5'-bisphosphate (R02021, EC 1.8.4.8). Catalysed by phosphoadenosine phosphosulfate reductase: A4U64_08605.
4. Sulfite <=> Hydrogen sulfide. Hydrogen sulfide + 3 NADP+ + 3 H2O <=> Sulfite + 3 NADPH + 3 H+ (R00858, EC 1.8.1.2). Catalysed by sulfite reductase (NADPH) flavoprotein alpha-component: A4U64_24640. Alternatively: Hydrogen sulfide + 6 Oxidized ferredoxin + 3 H2O <=> Sulfite + 6 Reduced ferredoxin + 6 H+ (R00859, EC 1.8.7.1). Catalysed by sulfite reductase (ferredoxin): A4U64_08610.

[Fatty acid biosynthesis, initiation (module M00082, complete in this genome)]
1. Acetyl-CoA <=> Malonyl-CoA. Reaction R00742 (A4U64_07635, A4U64_07335, A4U64_08860), as in step 1 of module M00885.
2. Malonyl-CoA <=> Malonyl-[acyl-carrier protein]. Reaction R01626 (A4U64_08875, A4U64_14210), as in step 2 of module M00885.
3. From the substrate of step 1: Acetyl-CoA <=> Acetyl-[acyl-carrier protein]. Acetyl-CoA + Acyl-carrier protein <=> CoA + Acetyl-[acyl-carrier protein] (R01624, EC 2.3.1.-). Catalysed by fatty acid synthase, bacteria type: A4U64_14210.
4. Acetyl-[acyl-carrier protein] + Malonyl-[acyl-carrier protein] <=> Acetoacetyl-[acp]. Reaction R04355 (A4U64_14210), as in step 1 of module M00083.
* Alternative to steps 3-4: Acetyl-CoA + Malonyl-[acyl-carrier protein] <=> Acetoacetyl-[acp]. Acetyl-CoA + Malonyl-[acyl-carrier protein] <=> Acetoacetyl-[acp] + CoA + CO2 (R10707, EC 2.3.1.180). Catalysed by 3-oxoacyl-[acyl-carrier-protein] synthase III: A4U64_09545, A4U64_15480, A4U64_23365.

[Galactofuranan biosynthesis, decaprenyl phosphate + UDP-GlcNAc (+ dTDP-Rha/UDP-Galf) => GL-5 (module M00888, complete in this genome)]
1. Decaprenol phosphate + UDP-N-acetyl-D-glucosamine <=> GlcNAc-pyrophosphoryldecaprenol. UDP-N-acetyl-D-glucosamine + Decaprenol phosphate <=> UMP + GlcNAc-pyrophosphoryldecaprenol (R12075, EC 2.7.8.35). Catalysed by UDP-GlcNAc:undecaprenyl-phosphate/decaprenyl-phosphate GlcNAc-1-phosphate transferase: A4U64_14455.
2. GlcNAc-pyrophosphoryldecaprenol + dTDP-L-rhamnose <=> Rhamnosyl-N-acetyl-glucosaminyl-decaprenyl diphosphate. dTDP-L-rhamnose + GlcNAc-pyrophosphoryldecaprenol <=> dTDP + Rhamnosyl-N-acetyl-glucosaminyl-decaprenyl diphosphate (R12077, EC 2.4.1.289). Catalysed by N-acetylglucosaminyl-diphospho-decaprenol L-rhamnosyltransferase: A4U64_07460.
3. Rhamnosyl-N-acetyl-glucosaminyl-decaprenyl diphosphate + UDP-alpha-D-galactofuranose <=> Glycolipid 3. UDP-alpha-D-galactofuranose + Rhamnosyl-N-acetyl-glucosaminyl-decaprenyl diphosphate <=> UDP + Glycolipid 3 (R12078, EC 2.4.1.287). Catalysed by rhamnopyranosyl-N-acetylglucosaminyl-diphospho-decaprenol beta-1,3/1,4-galactofuranosyltransferase: A4U64_23125.
4. Glycolipid 3 <=> Glycolipid 4. UDP-alpha-D-galactofuranose + Glycolipid 3 <=> UDP + Glycolipid 4 (R12079, EC 2.4.1.287). Catalysed by rhamnopyranosyl-N-acetylglucosaminyl-diphospho-decaprenol beta-1,3/1,4-galactofuranosyltransferase: A4U64_23125.
5. Glycolipid 4 <=> Glycolipid 5. UDP-alpha-D-galactofuranose + Glycolipid 4 <=> UDP + Glycolipid 5 (R12080, EC 2.4.1.288). Catalysed by galactofuranosylgalactofuranosylrhamnosyl-N-acetylglucosaminyl-diphospho-decaprenol beta-1,5/1,6-galactofuranosyltransferase: A4U64_23145, A4U64_23305.

[GABA (gamma-Aminobutyrate) shunt (module M00027, complete in this genome)]
1. L-Glutamate <=> 4-Aminobutanoate. L-Glutamate <=> 4-Aminobutanoate + CO2 (R00261, EC 4.1.1.15). Catalysed by glutamate decarboxylase: A4U64_24695.
2. 4-Aminobutanoate <=> Succinate semialdehyde. 4-Aminobutanoate + 2-Oxoglutarate <=> Succinate semialdehyde + L-Glutamate (R01648, EC 2.6.1.19). Catalysed by 4-aminobutyrate aminotransferase / (S)-3-amino-2-methylpropionate transaminase / 5-aminovalerate transaminase: A4U64_02685, A4U64_24920.
3. Succinate semialdehyde <=> Succinate. Succinate semialdehyde + NAD+ + H2O <=> Succinate + NADH + H+ (R00713, EC 1.2.1.16). Catalysed by succinate-semialdehyde dehydrogenase / glutarate-semialdehyde dehydrogenase: A4U64_02680, A4U64_17795, A4U64_24005. Alternatively: Succinate semialdehyde + NADP+ + H2O <=> Succinate + NADPH + H+ (R00714, EC 1.2.1.16, 1.2.1.79). Catalysed by succinate-semialdehyde dehydrogenase / glutarate-semialdehyde dehydrogenase: A4U64_02680, A4U64_17795, A4U64_24005.

[Methionine degradation (module M00035, complete in this genome)]
1. L-Methionine <=> S-Adenosyl-L-methionine. Orthophosphate + Diphosphate + S-Adenosyl-L-methionine <=> ATP + L-Methionine + H2O (R00177, EC 2.5.1.6). Catalysed by S-adenosylmethionine synthetase: A4U64_11695.
2. S-Adenosyl-L-methionine <=> S-Adenosyl-L-homocysteine. S-Adenosyl-L-methionine + DNA cytosine <=> S-Adenosyl-L-homocysteine + 5-Methylcytosine in DNA (R04858, EC 2.1.1.37). Catalysed by DNA (cytosine-5)-methyltransferase 1: A4U64_22970.
3. S-Adenosyl-L-homocysteine <=> L-Homocysteine. S-Adenosyl-L-homocysteine + H2O <=> Adenosine + L-Homocysteine (R00192, EC 3.13.2.1). Catalysed by adenosylhomocysteinase: A4U64_07530.
4. L-Serine + L-Homocysteine <=> L-Cystathionine. L-Serine + L-Homocysteine <=> L-Cystathionine + H2O (R01290, EC 4.2.1.22). Catalysed by cystathionine beta-synthase: A4U64_16890.

[Adenine ribonucleotide biosynthesis, IMP => ADP,ATP (module M00049, complete in this genome)]
1. IMP <=> N6-(1,2-Dicarboxyethyl)-AMP. GTP + IMP + L-Aspartate <=> GDP + Orthophosphate + N6-(1,2-Dicarboxyethyl)-AMP (R01135, EC 6.3.4.4). Catalysed by adenylosuccinate synthase: A4U64_04355.
2. N6-(1,2-Dicarboxyethyl)-AMP <=> AMP. N6-(1,2-Dicarboxyethyl)-AMP <=> Fumarate + AMP (R01083, EC 4.3.2.2). Catalysed by adenylosuccinate lyase: A4U64_19970.
3. AMP <=> ADP. ATP + AMP <=> 2 ADP (R00127, EC 2.7.4.3). Catalysed by adenylate kinase: A4U64_06575.
4. ADP <=> ATP. ATP + NDP <=> ADP + Nucleoside triphosphate (R00331, EC 2.7.4.6). Catalysed by nucleoside-diphosphate kinase: A4U64_13610.

[Histidine degradation, histidine => N-formiminoglutamate => glutamate (module M00045, complete in this genome)]
1. L-Histidine <=> Urocanate. L-Histidine <=> Urocanate + Ammonia (R01168, EC 4.3.1.3). Catalysed by histidine ammonia-lyase: A4U64_04755.
2. Urocanate <=> 4-Imidazolone-5-propanoate. 4-Imidazolone-5-propanoate <=> Urocanate + H2O (R02914, EC 4.2.1.49). Catalysed by urocanate hydratase: A4U64_04775.
3. 4-Imidazolone-5-propanoate <=> N-Formimino-L-glutamate. 4-Imidazolone-5-propanoate + H2O <=> N-Formimino-L-glutamate (R02288, EC 3.5.2.7). Catalysed by imidazolonepropionase: A4U64_04770.
4. N-Formimino-L-glutamate <=> N-Formyl-L-glutamate. Reaction R02286. No gene is listed for this step.
5. N-Formyl-L-glutamate <=> L-Glutamate. Reaction R00525. No gene is listed for this step.
* Alternative to steps 4-5: N-Formimino-L-glutamate <=> L-Glutamate. N-Formimino-L-glutamate + H2O <=> L-Glutamate + Formamide (R02285, EC 3.5.3.8). Catalysed by formiminoglutamase: A4U64_04765.

[Entner-Doudoroff pathway, glucose-6P => glyceraldehyde-3P + pyruvate (module M00008, complete in this genome)]
1. beta-D-Glucose 6-phosphate <=> D-Glucono-1,5-lactone 6-phosphate. Reaction R02736 (A4U64_11550, A4U64_25785), as in step 1 of module M00004.
2. D-Glucono-1,5-lactone 6-phosphate <=> 6-Phospho-D-gluconate. Reaction R02035 (A4U64_11560), as in step 2 of module M00004.
3. 6-Phospho-D-gluconate <=> 2-Dehydro-3-deoxy-6-phospho-D-gluconate. 6-Phospho-D-gluconate <=> 2-Dehydro-3-deoxy-6-phospho-D-gluconate + H2O (R02036, EC 4.2.1.12). Catalysed by phosphogluconate dehydratase: A4U64_25780.
4. 2-Dehydro-3-deoxy-6-phospho-D-gluconate <=> D-Glyceraldehyde 3-phosphate + Pyruvate (R05605, EC 4.1.2.14). Catalysed by 2-dehydro-3-deoxyphosphogluconate aldolase / (4S)-4-hydroxy-2-oxoglutarate aldolase: A4U64_25775.

[UDP-Glc biosynthesis, Glc => UDP-Glc (module M00549, complete in this genome)]
1. alpha-D-Glucose <=> alpha-D-Glucose 6-phosphate. Reaction R01786 (A4U64_02040, A4U64_09260, A4U64_25760), as in step 1 of module M00001. Alternatively: Reaction R02189 (A4U64_12520), as in step 1 of module M00001.
2. alpha-D-Glucose 6-phosphate <=> D-Glucose 1-phosphate. D-Glucose 1-phosphate <=> alpha-D-Glucose 6-phosphate (R00959, EC 5.4.2.2). Catalysed by phosphoglucomutase: A4U64_07945.
3. D-Glucose 1-phosphate <=> UDP-glucose. UTP + D-Glucose 1-phosphate <=> Diphosphate + UDP-glucose (R00289, EC 2.7.7.9). Catalysed by UTP--glucose-1-phosphate uridylyltransferase: A4U64_03685, A4U64_17570.

[Glycine cleavage system (module M00621, complete in this genome)]
1. Glycine + Lipoylprotein <=> [Protein]-S8-aminomethyldihydrolipoyllysine + CO2 (R03425, EC 1.4.4.2). Catalysed by glycine cleavage system P protein (glycine dehydrogenase): A4U64_10690.
2. [Protein]-S8-aminomethyldihydrolipoyllysine + Tetrahydrofolate <=> Dihydrolipoylprotein + 5,10-Methylenetetrahydrofolate + Ammonia (R04125, EC 2.1.2.10). Catalysed by glycine cleavage system T protein (aminomethyltransferase): A4U64_09125.
3. Dihydrolipoylprotein <=> Lipoylprotein. Dihydrolipoylprotein + NAD+ <=> Lipoylprotein + NADH + H+ (R03815, EC 1.8.1.4). Catalysed by dihydrolipoyl dehydrogenase: A4U64_02365, A4U64_04855.
4. From the substrate of step 2: Glycine + Tetrahydrofolate <=> Ammonia + 5,10-Methylenetetrahydrofolate. Glycine + Tetrahydrofolate + NAD+ <=> 5,10-Methylenetetrahydrofolate + Ammonia + CO2 + NADH + H+ (R01221, EC 1.4.1.27). Catalysed by glycine cleavage system P protein (glycine dehydrogenase): A4U64_10690; dihydrolipoyl dehydrogenase: A4U64_02365, A4U64_04855; glycine cleavage system T protein (aminomethyltransferase): A4U64_09125; glycine cleavage system H protein: A4U64_10665.

[Galactose degradation, Leloir pathway, galactose => alpha-D-glucose-1P (module M00632, complete in this genome)]
1. D-Galactose <=> alpha-D-Galactose (R10619, EC 5.1.3.3). Catalysed by aldose 1-epimerase: A4U64_18345.
2. alpha-D-Galactose <=> alpha-D-Galactose 1-phosphate. ATP + alpha-D-Galactose <=> ADP + alpha-D-Galactose 1-phosphate (R01092, EC 2.7.1.6). Catalysed by galactokinase: A4U64_04090.
